Miscellaneous in Staphylococcus epidermidis M0881
Subsystem of AGORA2 Staphylococcus epidermidis M0881, a genome-scale metabolic model of Staphylococcus epidermidis M0881, version 2.01. It holds 16 reactions and 28 genes.

1. ADP:alpha-D-aldose-1-phosphate adenylyltransferase (AAPAT)
   ADP + beta-L-Aldose 1-phosphate <-> ADP-aldose + phosphate  (cytosol)
   Genes: sat

2. Amide hydrolase (AMDH)
   Amide + H2O <-> R total + Ammonium  (cytosol)
   Genes: (B467_RS02455 or B467_RS03380 or B467_RS01975 or WP_002456042.1) or (EQW00_RS04640 or B467_RS11915 or B467_RS05595) or EQW00_RS07275

3. D-Glyceraldehyde 3-phosphate phosphatase (GLYALDPP)
   L-arginine + Glyceraldehyde 3-phosphate <-> H+ + L-N2-(2-Carboxyethyl)arginine + phosphate  (cytosol)
   Genes: B467_RS04975 or murA or B467_RS04860 or WP_002457128.1

4. Carboxylic Acid Dissociation (H2CO3D), EC 4.2.1.1
   CO2 + H2O <-> H+ + Bicarbonate  (cytosol)

5. S-Adenosyl-L-Methionine:2- (3-Carboxy-3-Aminopropyl)-L-Histidine Methyltransferase (HMR_9549), EC 2.1.1.98
   Peptide-2-[3-Carboxy-3-(Methylammonio)Propyl]-L-Histidine + S-Adenosyl-L-homocysteine + H+ <-> Peptide-2-(3-Carboxy-3-Aminopropyl)-L-Histidine + S-Adenosyl-L-methionine  (cytosol)
   Genes: gcvT

6. alcohol:NAD+ oxidoreductase (OHNADOR)
   2-Hydroxymethylnaphthalene + NAD+ <-> 2-Naphthaldehyde + H+ + NADH  (cytosol)
   Genes: B467_RS10865 or WP_001832329.1 or B467_RS11450

7. alcohol:NAD+ oxidoreductase (OHOR)
   1-Hydroxymethylnaphthalene + NAD+ <-> 1-Naphthaldehyde + H+ + NADH  (cytosol)
   Genes: WP_001832329.1 or B467_RS10865 or B467_RS11450

8. primary_alcohol:NAD+ oxidoreductase (POHNADOR)
   Primary alcohol + NAD+ <-> Aldehyde + H+ + NADH  (cytosol)
   Genes: WP_001832329.1 or B467_RS10865 or B467_RS11450

9. 2-Oxo-acid carboxy-lyase (OACL)
   2-Oxocarboxylate + H+ <-> Aldehyde + CO2  (cytosol)
   Genes: EQW00_RS01655 or B467_RS02500

10. [Acetyl-CoA carboxylase] phosphate phosphohydrolase (PPH)
   [Acetyl-CoA carboxylase] phosphate + H2O <-> [Acetyl-CoA carboxylase] + H+ + phosphate  (cytosol)
   Genes: EQW00_RS04140 or WP_002957213.1

11. Peroxidase (Multiple Substrates) (PRDX), EC 1.11.1.21, 1.11.1.6, 1.11.1.7
   Hydrogen peroxide + methanol -> formaldehyde + 2 H2O  (cytosol)
   Genes: EQW00_RS07585 or B467_RS08380

12. Peptidyl-tRNA:aminoacyl-tRNA N-peptidyltransferase (PTRNAPT)
   Aminoacyl-tRNA + 2 H+ + Peptidyl-tRNA <-> tRNA + Peptidyl-aminoacyl-tRNA  (cytosol)
   Genes: EQW00_RS03495

13. D-Amino acid:pyruvate aminotransferase (PYRAT)
   D-Amino acid + H+ + Pyruvate <-> 2-Oxocarboxylate + D-alanine  (cytosol)
   Genes: dat

14. Secondary_alcohol:NAD+ oxidoreductase (SOHOR)
   Secondary alcohol + NAD+ <-> H+ + Ketone + NADH  (cytosol)
   Genes: B467_RS10865 or WP_001832329.1 or B467_RS11450

15. CTP:D-Tagatose 6-Phosphate 1-Phosphotransferase (r0610)
   D-tagatofuranose 6-phosphate(2-) + CTP <-> D-tagatofuranose 1,6-bisphosphate(4-) + CDP + H+  (cytosol)
   Genes: B467_RS12025 or B467_RS12020 or EQW00_RS11005

16. ITP:D-Tagatose 6-Phosphate 1-Phosphotransferase (r0611)
   D-tagatofuranose 6-phosphate(2-) + ITP(3-) <-> D-tagatofuranose 1,6-bisphosphate(4-) + H+ + IDP(3-)  (cytosol)
   Genes: B467_RS12025 or EQW00_RS11005 or B467_RS12020